A KEGG organism pathway
Organism: Undibacterium sp. YM2 (Prokaryotes > Bacteria > Betaproteobacteria > Undibacterium)
Derived from the reference map by orthology, which does not show that the pathway is active here.
Only part of this genome's gene assignments is listed here.

Reaction sequence 1
(1) D-Fructose 6-phosphate => D-Glucosamine 6-phosphate. L-Glutamine + D-Fructose 6-phosphate <=> L-Glutamate + D-Glucosamine 6-phosphate (R00768, EC 2.6.1.16). Catalysed by glutamine---fructose-6-phosphate transaminase (isomerizing): UNDYM_1497.
(2) D-Glucosamine 6-phosphate <=> alpha-D-Glucosamine 1-phosphate. alpha-D-Glucosamine 1-phosphate <=> D-Glucosamine 6-phosphate (R02060, EC 5.4.2.10). Catalysed by phosphoglucosamine mutase: glmM (UNDYM_2963).
(3) alpha-D-Glucosamine 1-phosphate => N-Acetyl-alpha-D-glucosamine 1-phosphate. Acetyl-CoA + alpha-D-Glucosamine 1-phosphate <=> CoA + N-Acetyl-alpha-D-glucosamine 1-phosphate (R05332, EC 2.3.1.157). Catalysed by bifunctional UDP-N-acetylglucosamine pyrophosphorylase / glucosamine-1-phosphate N-acetyltransferase: glmU (UNDYM_0159).
(4) N-Acetyl-alpha-D-glucosamine 1-phosphate => UDP-N-acetyl-alpha-D-glucosamine. UTP + N-Acetyl-alpha-D-glucosamine 1-phosphate <=> Diphosphate + UDP-N-acetyl-alpha-D-glucosamine (R00416, EC 2.7.7.23). Catalysed by bifunctional UDP-N-acetylglucosamine pyrophosphorylase / glucosamine-1-phosphate N-acetyltransferase: glmU.
(5) UDP-N-acetyl-alpha-D-glucosamine => UDP-N-acetyl-3-(1-carboxyvinyl)-D-glucosamine. Phosphoenolpyruvate + UDP-N-acetyl-alpha-D-glucosamine <=> UDP-N-acetyl-3-(1-carboxyvinyl)-D-glucosamine + Orthophosphate (R00660, EC 2.5.1.7). Catalysed by UDP-N-acetylglucosamine 1-carboxyvinyltransferase: murA (UNDYM_4932).
(6) UDP-N-acetyl-3-(1-carboxyvinyl)-D-glucosamine => UDP-N-acetylmuramate. UDP-N-acetylmuramate + NAD+ <=> UDP-N-acetyl-3-(1-carboxyvinyl)-D-glucosamine + NADH + H+ (R03191, EC 1.3.1.98). Catalysed by UDP-N-acetylmuramate dehydrogenase: murB (UNDYM_1594). Alternatively: UDP-N-acetylmuramate + NADP+ <=> UDP-N-acetyl-3-(1-carboxyvinyl)-D-glucosamine + NADPH + H+ (R03192, EC 1.3.1.98). Catalysed by UDP-N-acetylmuramate dehydrogenase: murB.

Reaction sequence 2 (genes listed for only part of it)
(1) alpha-D-Glucose => alpha-D-Glucose 6-phosphate. ATP + alpha-D-Glucose <=> ADP + alpha-D-Glucose 6-phosphate (R01786, EC 2.7.1.2). Catalysed by glucokinase: UNDYM_1077.
(2) alpha-D-Glucose 6-phosphate <=> D-Glucose 1-phosphate. Reaction R00959.
(3) D-Glucose 1-phosphate <=> UDP-glucose. UTP + D-Glucose 1-phosphate <=> Diphosphate + UDP-glucose (R00289, EC 2.7.7.9). Catalysed by UTP--glucose-1-phosphate uridylyltransferase: galU (UNDYM_2541).

Reaction sequence 3 (genes listed for only part of it)
(1) 1,6-Anhydro-N-acetyl-beta-muramate => N-Acetylmuramic acid 6-phosphate. ATP + 1,6-Anhydro-N-acetyl-beta-muramate + H2O <=> ADP + N-Acetylmuramic acid 6-phosphate (R12755, EC 2.7.1.170). Catalysed by anhydro-N-acetylmuramic acid kinase: anmK (UNDYM_4735).
(2) N-Acetylmuramic acid 6-phosphate => N-Acetylmuramate. N-Acetylmuramic acid 6-phosphate + H2O <=> N-Acetylmuramate + Orthophosphate (R11785, EC 3.1.3.105). Catalysed by N-acetyl-D-muramate 6-phosphate phosphatase: gph-1 (UNDYM_3586).
(3) N-Acetylmuramate => N-Acetylmuramic acid alpha-1-phosphate. Reaction R11024.
(4) N-Acetylmuramic acid alpha-1-phosphate => UDP-N-acetylmuramate. Reaction R11025.

Further reactions
- UDP-glucose => UDP-glucuronate. UDP-glucose + H2O + 2 NAD+ <=> UDP-glucuronate + 2 NADH + 2 H+ (R00286, EC 1.1.1.22). Catalysed by UDPglucose 6-dehydrogenase: udg2 (UNDYM_3572).
- UDP-N-acetyl-alpha-D-glucosamine <=> UDP-N-acetyl-D-mannosamine (R00420, EC 5.1.3.14). Catalysed by UDP-N-acetylglucosamine 2-epimerase (non-hydrolysing): wecB (UNDYM_2132).
- Chitin => N-Acetyl-D-glucosamine. Chitin + H2O <=> N-Acetyl-D-glucosamine + Chitin (R01206, EC 3.2.1.14). Catalysed by chitinase: UNDYM_0580.
- N-Acetyl-D-glucosamine 6-phosphate => D-Glucosamine 6-phosphate. N-Acetyl-D-glucosamine 6-phosphate + H2O <=> D-Glucosamine 6-phosphate + Acetate (R02059, EC 3.5.1.25). Catalysed by N-acetylglucosamine-6-phosphate deacetylase: nagA (UNDYM_1496).
- D-Glucosamine => D-Glucosamine 6-phosphate. ATP + D-Glucosamine <=> ADP + D-Glucosamine 6-phosphate (R01961, EC 2.7.1.8). Catalysed by glucosamine kinase: UNDYM_1494.
- Chitin => Chitobiose. Chitin + H2O <=> Chitobiose + Chitin (R02334, EC 3.2.1.14). Catalysed by chitinase: UNDYM_0580.
- alpha-D-Glucose 6-phosphate <=> beta-D-Fructose 6-phosphate (R02740, EC 5.3.1.9). Catalysed by glucose-6-phosphate isomerase: pgi (UNDYM_1005), pgi (UNDYM_3318).
- alpha-D-Glucose 6-phosphate <=> D-Fructose 6-phosphate (R13199, EC 5.3.1.9). Catalysed by glucose-6-phosphate isomerase: pgi.
- D-Glucose 1-phosphate <=> CDP-glucose. CTP + D-Glucose 1-phosphate <=> Diphosphate + CDP-glucose (R00956, EC 2.7.7.33). Catalysed by glucose-1-phosphate cytidylyltransferase: rfbF (UNDYM_2255).
- D-Glucose 1-phosphate => dTDP-glucose. dTTP + D-Glucose 1-phosphate <=> Diphosphate + dTDP-glucose (R02328, EC 2.7.7.24). Catalysed by glucose-1-phosphate thymidylyltransferase: rmlA (UNDYM_4590).
- D-Fructose => D-Fructose 6-phosphate. ATP + D-Fructose <=> ADP + D-Fructose 6-phosphate (R00760, EC 2.7.1.4). Catalysed by fructokinase: pfkB (UNDYM_3677).

This pathway is Amino sugar and nucleotide sugar metabolism - Undibacterium sp. YM2.
KEGG pathway uny00520
Class: Metabolism > Glycan biosynthesis and metabolism

Modules complete in this genome
- UDP-Glc biosynthesis, Glc => UDP-Glc (M00549)
- UDP-GlcNAc biosynthesis, prokaryotes, Fru-6P => UDP-GlcNAc (M00909)
- UDP-MurNAc biosynthesis, Fru-6P => UDP-MurNAc (M00995)
- UDP-MurNAc biosynthesis, anhMurNAc => UDP-MurNAc (M00996)
